One subsystem of AGORA2 Lactobacillus paracasei 32G, a genome-scale metabolic model of Lactobacillus paracasei 32G, version 2.01: 5 reactions and 6 genes.
Reactions are grouped by the subsystem they have in other AGORA2 strains.

reaction | equation | compartment | EC | gene rule | PMID
CMP-N-acetylneuraminate:alpha-N-acetylneuraminyl-2,3-beta-D-galactoside alpha-2,8-N-acetylneuraminyltransferase | CMP-N-acetyl-beta-neuraminate(2-) + alpha-N-acetylneuraminosyl-(2->3)-beta-D-galactosyl-(1->4)-beta-D-glucosylceramide(1-) <-> CMP + GD3 + proton | cytoplasm | - | LCA32G_RS08635 | -
CMP-N-acetylneuraminate:alpha-N-acetylneuraminyl-2,3-beta-D-galactoside alpha-2,8-N-acetylneuraminyltransferase | alpha-N-Acetylneuraminyl-2,3-beta-D-galactosyl-R + CMP-N-acetyl-beta-neuraminate(2-) <-> alpha-N-Acetylneuraminyl-2,8-alpha-N-acetylneuraminyl-2,3-beta-D- galactosyl-R + CMP + proton | cytoplasm | - | LCA32G_RS08635 | -
Acylneuraminyl hydrolase | N-acetylneuraminate + GT1b <-> GQ1 + Water | cytoplasm | - | LCA32G_RS13165 or LCA32G_RS03585 or WP_003576613.1 or LCA32G_RS02750 | -
Acylneuraminyl hydrolase | N-acetylneuraminate + D-galactosyl-N-acylsphingosine + proton <-> N-Acetylneuraminyl-Galactosylceramide + Water | cytoplasm | - | LCA32G_RS03585 or LCA32G_RS13165 or LCA32G_RS02750 or WP_003576613.1 | -
D-Galactosyl-N-acetyl-D-galactosaminyl-(N-acetylneuraminyl)-D- galactosyl-D-glucosylceramide galactohydrolase | ganglioside GM1 + Water <-> N-Acetyl-D-galactosaminyl-1,4-beta-N-acetylneuraminyl-2,3-alpha-D- galactosyl-1,4-beta-D-glucosylceramide + D-Galactose | cytoplasm | - | LCA32G_RS01915 | -

Genes: LCA32G_RS08635, LCA32G_RS13165, LCA32G_RS03585, WP_003576613.1, LCA32G_RS02750, LCA32G_RS01915

Subsystem: N-glycan degradation